Reactions with no subsystem in an organism or community that the file does not name (part 2 of 2)
Subsystem of iCBI665 (TrinhLab/ctherm-gem), a genome-scale metabolic model of an organism or community that the file does not name. It holds 183 reactions and 222 genes.

- 45 CDPglycerol + 45 H2O + 44 H plus + UDP N acetylglucosamine + UDP N acetyl D mannosamine + 45 UDP glucose -> 45 CMP + gtca2-45_BS + UDP + UMP in the cytosol_0. CustomReaction, encoded by Unknown.
- H plus + Isobutyryl CoA + NADH -> 2 methylpropanal + CoA + NAD in the cytosol_0. CustomReaction, encoded by CLO1313_RS09095_CDS_1 or CLO1313_RS14795_CDS_1.
- H plus + Isobutyryl CoA + NADPH -> 2 methylpropanal + CoA + NADP in the cytosol_0. CustomReaction, encoded by CLO1313_RS09095_CDS_1 or CLO1313_RS14795_CDS_1.
- H plus + NADH + Propionyl CoA -> CoA + NAD + Propanal in the cytosol_0. propanal NAD plus oxidoreductase CoA acylating, encoded by CLO1313_RS09095_CDS_1 or CLO1313_RS14795_CDS_1.
- H plus + NADH + Propanal -> NAD + Optal in the cytosol_0. Propane 1 3 diol NAD plus 1 oxidoreductase, encoded by CLO1313_RS09095_CDS_1.
- Optal -> in the cytosol_0. CustomReaction, encoded by Unknown. Closed in the default model.
- H plus + NADPH + Propanal -> NADP + Optal in the cytosol_0. CustomReaction, encoded by CLO1313_RS09095_CDS_1.
- H plus + NADPH + Propionyl CoA -> CoA + NADP + Propanal in the cytosol_0. CustomReaction, encoded by CLO1313_RS09095_CDS_1 or CLO1313_RS14795_CDS_1.
- 2 Methylbutanal + H plus + NADPH -> 2 methyl 1 butanol + NADP in the cytosol_0. aldehyde dehydrogenase 2 methylbutanol NADP, encoded by CLO1313_RS09095_CDS_1.
- 2 methyl 1 butanol -> in the cytosol_0. CustomReaction, encoded by Unknown. Closed in the default model.
- 3 Methylbutanal + H plus + NADH -> Isoamyl alcohol + NAD in the cytosol_0. 3 Methylbutanol NADP oxidoreductase, encoded by CLO1313_RS09095_CDS_1.
- Isoamyl alcohol -> in the cytosol_0. CustomReaction, encoded by Unknown. Closed in the default model.
- Fumarate + H plus + NADH -> NAD + Succinate in the cytosol_0. succinate NAD plus oxidoreductase, encoded by Unknown.
- 1 2 Diacyl sn glycerol + ATP -> ADP + cpd11422 in the cytosol_0. CustomReaction, encoded by Unknown.
- CTP + cpd11422 -> cpd11427 + H plus + PPi in the cytosol_0. CustomReaction, encoded by Unknown.
- cpd11427 + Glycerol 3 phosphate -> CMP + cpd11454 in the cytosol_0. CustomReaction, encoded by CLO1313_RS06480_CDS_1.
- H2O + cpd11454 -> H plus + Phosphatidylglycerol + Phosphate in the cytosol_0. CustomReaction, encoded by Unknown.
- cpd11427 + Phosphatidylglycerol -> Cardiolipin + CMP + H plus in the cytosol_0. CustomReaction, encoded by CLO1313_RS04380_CDS_1.
- 2 Phosphatidylglycerol -> Cardiolipin + Glycerol in the cytosol_0. R07390, encoded by CLO1313_RS04380_CDS_1.
- ATP + L Lysine + Phosphatidylglycerol -> AMP + 3-Phosphatidyl-1'-(3'-O-L-lysyl)glycerol + 3 H plus + PPi in the cytosol_0. CustomReaction, encoded by Unknown.
- 1 2 Diacyl sn glycerol + 2 UDP glucose <-> d12dg_BS + 2 UDP in the cytosol_0. CustomReaction, encoded by Unknown.
- 24 CDPglycerol + d12dg_BS + 24 UDP glucose -> 24 CMP + lipo1-24_BS + 2400 H plus + 24 UDP in the cytosol_0. CustomReaction, encoded by CLO1313_RS10430_CDS_1 or CLO1313_RS10995_CDS_1.
- 24 D Alanine + 24 ATP + 24 CDPglycerol + d12dg_BS + 24 H2O -> 24 AMP + 24 CMP + lipo3-24_BS + 2448 H plus + 24 PPi in the cytosol_0. CustomReaction, encoded by CLO1313_RS10430_CDS_1 or CLO1313_RS10995_CDS_1.
- 24 CDPglycerol + d12dg_BS -> 24 CMP + lipo4-24_BS + 2400 H plus in the cytosol_0. CustomReaction, encoded by CLO1313_RS10430_CDS_1 or CLO1313_RS10995_CDS_1.
- 1 2 Diacyl sn glycerol + 3 UDP glucose <-> t12dg_BS + 3 UDP in the cytosol_0. CustomReaction, encoded by Unknown.
- Farnesyldiphosphate + 4 Isopentenyldiphosphate -> 4 H plus + all trans Heptaprenyl diphosphate + 4 PPi in the cytosol_0. CustomReaction, encoded by CLO1313_RS08450_CDS_1 or CLO1313_RS08455_CDS_1.
- ATP + CO2 + H2O + Propionyl CoA -> ADP + 2 H plus + D methylmalonyl CoA + Phosphate in the cytosol_0. CustomReaction, encoded by CLO1313_RS07700_CDS_1.
- 3 Sulfinoalanine + 2 Oxoglutarate <-> 3 Sulfinopyruvate + L Glutamate in the cytosol_0. 3 sulfino L alanine 2 oxoglutarate aminotransferase, encoded by CLO1313_RS07420_CDS_1 or CLO1313_RS09395_CDS_1 or CLO1313_RS01930_CDS_1 or CLO1313_RS08370_CDS_1.
- 45 CDPglycerol + UDP N acetylglucosamine + UDP N acetyl D mannosamine -> 45 CMP + gtca1-45_BS + 46 H plus + UDP + UMP in the cytosol_0. CustomReaction, encoded by Unknown.
- 45 D Alanine + 45 ATP + 45 CDPglycerol + 45 H2O + UDP N acetylglucosamine + UDP N acetyl D mannosamine -> 45 AMP + 45 CMP + gtca2-45_BS + 136 H plus + 45 PPi + UDP + UMP in the cytosol_0. CustomReaction, encoded by Unknown.
- GTP + H2O -> Formamidopyrimidine nucleoside triphosphate in the cytosol_0. GTP 8 9 hydrolase, encoded by CLO1313_RS14615_CDS_1.
- Formamidopyrimidine nucleoside triphosphate + H2O -> 2,5-Diaminopyrimidine nucleoside triphosphate + Formate + H plus in the cytosol_0. formamidopyrimidine nucleoside triphosphate amidohydrolase, encoded by CLO1313_RS14615_CDS_1.
- 2,5-Diaminopyrimidine nucleoside triphosphate <-> 2,5-Diamino-6-(5'-triphosphoryl-3',4'-trihydroxy-2'-oxopentyl)- amino-4-oxopyrimidine in the cytosol_0. 2 5 Diaminopyrimidine nucleoside triphosphate mutase, encoded by CLO1313_RS14615_CDS_1.
- 4 Hydroxy 2 oxoglutarate <-> Glyoxalate + Pyruvate in the cytosol_0. 4 hydroxy 2 oxoglutarate glyoxylate lyase pyruvate forming, encoded by CLO1313_RS07685_CDS_1 or CLO1313_RS08660_CDS_1.
- L Alanine + Glyoxalate <-> Glycine + Pyruvate in the cytosol_0. L Alanine glyoxylate aminotransferase, encoded by CLO1313_RS09935_CDS_1.
- H4MPT + L Serine <-> Glycine + H2O + 5 10 Methylenetetrahydromethanopterin in the cytosol_0. CustomReaction, encoded by CLO1313_RS05865_CDS_1.
- ATP + CO2 + H2O + Pyruvate -> ADP + 2 H plus + Oxaloacetate + Phosphate in the cytosol_0. CustomReaction, encoded by CLO1313_RS07685_CDS_1 or CLO1313_RS08660_CDS_1 or CLO1313_RS08665_CDS_1.
- L Aspartate4 semialdehyde + Pyruvate -> Dihydrodipicolinate + 2 H2O + H plus in the cytosol_0. L Aspartate 4 semialdehyde hydro lyase adding pyruvate and cyclizing, encoded by CLO1313_RS06370_CDS_1.
- 2 Hydroxyethyl ThPP + Pyruvate -> ALCTT + TPP in the cytosol_0. 2 Acetolactate pyruvate lyase carboxylating, encoded by CLO1313_RS00530_CDS_1 or CLO1313_RS00535_CDS_1 or CLO1313_RS01575_CDS_1.
- H2O + UTP -> 2 H plus + PPi + UMP in the cytosol_0. Uridine triphosphate pyrophosphohydrolase, encoded by CLO1313_RS01245_CDS_1 or CLO1313_RS00435_CDS_1 or CLO1313_RS10355_CDS_1.
- NAD + D erythro 3 Methylmalate -> 2 Oxobutyrate + CO2 + NADH in the cytosol_0. 2R 3S 3 methylmalate NAD plus oxidoreductase, encoded by CLO1313_RS14645_CDS_1.
- L Carnosine + H2O <-> beta Alanine + L Histidine in the cytosol_0. Nalpha beta alanyl L histidine hydrolase, encoded by CLO1313_RS03625_CDS_1.
- UDPglucuronate <-> UDP-L-iduronate in the cytosol_0. UDP glucuronate 5 epimerase, encoded by CLO1313_RS10115_CDS_1 or CLO1313_RS04570_CDS_1.
- D fructose 6 phosphate + PPi -> D fructose 1 6 bisphosphate + H plus + Phosphate in the cytosol_0. diphosphate D fructose 6 phosphate 1 phosphotransferase, encoded by CLO1313_RS05090_CDS_1 or CLO1313_RS09485_CDS_1 or CLO1313_RS05115_CDS_1 or CLO1313_RS05100_CDS_1.
- ATP + Nicotinate ribonucleotide -> Deamido NAD + PPi in the cytosol_0. ATP nicotinamide nucleotide adenylyltransferase, encoded by CLO1313_RS05180_CDS_1.
- L Histidinol + NAD -> L-Histidinal + H plus + NADH in the cytosol_0. L Histidinol NAD plus oxidoreductase, encoded by CLO1313_RS02135_CDS_1.
- L-Histidinal + H2O + NAD -> 2 H plus + L Histidine + NADH in the cytosol_0. L histidinal NAD plus oxidoreductase, encoded by CLO1313_RS02135_CDS_1.
- Cephalosporin C + H2O -> Acetate + Deacetylcephalosporin C + H plus in the cytosol_0. Cephalosporin C acetylhdrolase, encoded by CLO1313_RS03130_CDS_1.
- 2 S Adenosyl L methionine + UroporphyrinogenIII -> 2 S Adenosyl homocysteine + 2 H plus + Sirohydrochlorin in the cytosol_0. CustomReaction, encoded by CLO1313_RS00590_CDS_1.
- CTP + D Tagatose 6 phosphate -> CDP + H plus + D Tagatose 1 6 biphosphate in the cytosol_0. CTP D Tagatose 6 phosphate 1 phosphotransferase, encoded by CLO1313_RS05090_CDS_1 or CLO1313_RS09485_CDS_1.
- D Tagatose 6 phosphate + UTP -> H plus + D Tagatose 1 6 biphosphate + UDP in the cytosol_0. UTP D Tagatose 6 phosphate 1 phosphotransferase, encoded by CLO1313_RS05090_CDS_1 or CLO1313_RS09485_CDS_1.
- ITP + D Tagatose 6 phosphate -> H plus + IDP + D Tagatose 1 6 biphosphate in the cytosol_0. ITP D Tagatose 6 phosphate 1 phosphotransferase, encoded by CLO1313_RS05090_CDS_1 or CLO1313_RS09485_CDS_1.
- 4 Trimethylammoniobutanal + H2O + NAD -> gamma butyrobetaine + 2 H plus + NADH in the cytosol_0. 4 Trimethylammoniobutanal NAD plus 1 oxidoreductase, encoded by CLO1313_RS14795_CDS_1.
- LacCer + H2O <-> Glucocerebroside + Galactose in the cytosol_0. beta D Galactosyl 1 4 beta D glucosylceramide galactohydrolase, encoded by CLO1313_RS14535_CDS_1.
- Citramalate <-> Citraconate + H2O in the cytosol_0. CustomReaction, encoded by CLO1313_RS14655_CDS_1 or CLO1313_RS14650_CDS_1.
- Glutaconyl-1-CoA + H2O <-> 2-Hydroxyglutaryl-CoA in the cytosol_0. R03937, encoded by CLO1313_RS15230_CDS_1 or CLO1313_RS01215_CDS_1 or CLO1313_RS14765_CDS_1 or CLO1313_RS03370_CDS_1.
- NAD -> H plus + NADH in the cytosol_0. CustomReaction, encoded by CLO1313_RS00580_CDS_1.
- N Acetylmuramoyl Ala + H2O -> N Acetylmuramate + L Alanine in the cytosol_0. N Acetylmuramoyl Ala amidohydrolase, encoded by CLO1313_RS12060_CDS_1 or CLO1313_RS05990_CDS_1 or CLO1313_RS12550_CDS_1 or CLO1313_RS06095_CDS_1 or CLO1313_RS10375_CDS_1 or CLO1313_RS13325_CDS_1 or CLO1313_RS00245_CDS_1.
- NeuNGc + CTP -> CMP-NeuNGc + H plus + PPi in the cytosol_0. CTP N glycoloylneuraminate cytidylyltransferase, encoded by CLO1313_RS01160_CDS_1.
- 7 8 Dihydroneopterin 3 triphosphate + H2O -> 2,5-Diamino-6-(5'-triphosphoryl-3',4'-trihydroxy-2'-oxopentyl)- amino-4-oxopyrimidine in the cytosol_0. 2 Amino 4 hydroxy 6 erythro 1 2 3 trihydroxypropyl dihydropteridine triphosphate hydrolase, encoded by CLO1313_RS14615_CDS_1.
- 3-Ketolactose + H2O <-> 3-Keto-beta-D-galactose + D Glucose in the cytosol_0. CustomReaction, encoded by CLO1313_RS14535_CDS_1.
- D Glucose + GTP -> D glucose 6 phosphate + GDP + H plus in the cytosol_0. CustomReaction, encoded by CLO1313_RS02480_CDS_1 or CLO1313_RS09260_CDS_1.
- Parapyruvate <-> 4-Methylene-2-oxoglutarate + H2O in the cytosol_0. R05078, encoded by CLO1313_RS15230_CDS_1 or CLO1313_RS01215_CDS_1 or CLO1313_RS14765_CDS_1.
- 6-Carboxyhex-2-enoyl-CoA + H2O <-> 3 Hydroxypimelyl CoA in the cytosol_0. R05601, encoded by CLO1313_RS15230_CDS_1 or CLO1313_RS01215_CDS_1 or CLO1313_RS14765_CDS_1.
- 6 Hydroxycyclohex 1 enecarbonyl CoA + H2O <-> 2,6-Dihydroxycyclohexane-1-carboxyl-CoA in the cytosol_0. rxn03881, encoded by CLO1313_RS15230_CDS_1 or CLO1313_RS01215_CDS_1 or CLO1313_RS14765_CDS_1.
- 1 4 Dihydroxy 2 naphthoate + Farnesylfarnesylgeraniol -> CO2 + 2dmmq7 + PPi in the cytosol_0. CustomReaction, encoded by CLO1313_RS03015_CDS_1.
- ATP + CoA + cis-2-Methyl-5-isopropylhexa-2,5-dienoic acid -> AMP + cis 2 Methyl 5 isopropylhexa 2 5 dienoyl CoA + PPi in the cytosol_0. cis 2 Methyl 5 isopropylhexa 2 5 dienoate CoA ligase, encoded by CLO1313_RS10635_CDS_1 or CLO1313_RS10090_CDS_1 or CLO1313_RS03505_CDS_1 or CLO1313_RS13085_CDS_1.
- ATP + CoA + trans-2-Methyl-5-isopropylhexa-2,5-dienoic acid -> AMP + PPi + trans 2 Methyl 5 isopropylhexa 2 5 dienoyl CoA in the cytosol_0. trans 2 Methyl 5 isopropylhexa 2 5 dienoate CoA ligase, encoded by CLO1313_RS10635_CDS_1 or CLO1313_RS10090_CDS_1 or CLO1313_RS03505_CDS_1 or CLO1313_RS13085_CDS_1.
- ATP + CoA + (3R)-3-Isopropenyl-6-oxoheptanoate -> AMP + (3R)-3-Isopropenyl-6-oxoheptanoyl-CoA + H2O + PPi in the cytosol_0. CustomReaction, encoded by CLO1313_RS10635_CDS_1 or CLO1313_RS10090_CDS_1 or CLO1313_RS03505_CDS_1 or CLO1313_RS13085_CDS_1.
- Methyl ecgonine + H2O -> Ecgonine + H plus + Methanol in the cytosol_0. R06729, encoded by CLO1313_RS05460_CDS_1.
- ATP + CoA + Pseudoecgonine -> AMP + cpd09201 + PPi in the cytosol_0. CustomReaction, encoded by CLO1313_RS10635_CDS_1 or CLO1313_RS10090_CDS_1 or CLO1313_RS03505_CDS_1 or CLO1313_RS13085_CDS_1.
- 1,2-Bis(4-hydroxyphenyl)-2-propanol <-> 4,4'-Dihydroxy-alpha-methylstilbene + H2O in the cytosol_0. R06885, encoded by CLO1313_RS15230_CDS_1 or CLO1313_RS01215_CDS_1 or CLO1313_RS14765_CDS_1.
- Naphthyl-2-methylene-succinyl-CoA + H2O <-> Naphthyl-2-hydroxymethyl-succinyl CoA in the cytosol_0. R06906, encoded by CLO1313_RS15230_CDS_1 or CLO1313_RS01215_CDS_1 or CLO1313_RS14765_CDS_1.
- 2-Hydroxy-3-methylbenzalpyruvate + H2O -> 3-Methylsalicylaldehyde + Pyruvate in the cytosol_0. R06913, encoded by CLO1313_RS15230_CDS_1 or CLO1313_RS01215_CDS_1 or CLO1313_RS14765_CDS_1.
- 2-Hydroxy-3-carboxybenzalpyruvate + H2O -> 3-Formylsalicylic acid + Pyruvate in the cytosol_0. R06923, encoded by CLO1313_RS15230_CDS_1 or CLO1313_RS01215_CDS_1 or CLO1313_RS14765_CDS_1.
- 2-Hydroxy-4-hydroxymethylbenzalpyruvate + H2O -> 4-Hydroxymethylsalicylaldehyde + Pyruvate in the cytosol_0. R06934, encoded by CLO1313_RS15230_CDS_1 or CLO1313_RS01215_CDS_1 or CLO1313_RS14765_CDS_1.
- ATP + CoA + Adipate -> AMP + Adipyl-CoA + PPi in the cytosol_0. R06944, encoded by CLO1313_RS10635_CDS_1 or CLO1313_RS10090_CDS_1 or CLO1313_RS03505_CDS_1 or CLO1313_RS13085_CDS_1.
- ATP + C-terminal Gly-Gly residue -> Adenylated-ThiS-Proteins + PPi in the cytosol_0. CustomReaction, encoded by CLO1313_RS08215_CDS_1 or CLO1313_RS00645_CDS_1.
- -Cys- + L Cysteine -> L Alanine + 3-disulfanylalanine residue in the cytosol_0. CustomReaction, encoded by CLO1313_RS07595_CDS_1 or CLO1313_RS05835_CDS_1.
- Malonyl acyl carrierprotein + hexadecanoyl acp -> 3 Oxostearoyl acp + ACP + CO2 in the cytosol_0. CustomReaction, encoded by CLO1313_RS06525_CDS_1 or CLO1313_RS10625_CDS_1 or CLO1313_RS06505_CDS_1 or CLO1313_RS10640_CDS_1 or CLO1313_RS10650_CDS_1.
- NADH + trans octadec 2 enoyl acyl carrier protein <-> NAD + Stearoyl acyl carrier protein in the cytosol_0. CustomReaction, encoded by CLO1313_RS03725_CDS_1.
- (2E)-5-Methylhexa-2,4-dienoyl-CoA + H2O <-> 3-Hydroxy-5-methylhex-4-enoyl-CoA in the cytosol_0. 3 hydroxy 5 methylhex 4 enoyl CoA hydro lyase, encoded by CLO1313_RS11745_CDS_1.
- ATP + 5-Fluorouridine -> 5 Fluorouridine monophosphate + ADP in the cytosol_0. ATP 5 fluorouridine 5 phosphotransferase, encoded by CLO1313_RS09560_CDS_1.
- Ribose <-> beta-D-Ribofuranose in the cytosol_0. D ribose pyranase, encoded by CLO1313_RS09235_CDS_1.
- ATP + tRNA-precursors + 2 CTP -> a tRNA containing a 3' CCA end + 3 PPi in the cytosol_0. CustomReaction, encoded by CLO1313_RS04405_CDS_1 or CLO1313_RS07765_CDS_1.
- tRNA-precursors + CTP -> H plus + PPi + trnacyt in the cytosol_0. CustomReaction, encoded by CLO1313_RS04405_CDS_1 or CLO1313_RS07765_CDS_1.
- 1 3 Bisphospho D glycerate + GDP -> 3 Phosphoglycerate + GTP in the cytosol_0. GTP 3 phospho D glycerate 1 phosphotransferase, encoded by CLO1313_RS10610_CDS_1.
- 2 fe3 + NADH -> 2 Fe2 plus + H plus + NAD in the cytosol_0. Fe2 plus NAD plus oxidoreductase, encoded by Unknown.
- L Phenylalanine -> E Cinnamate + NH3 in the cytosol_0. L phenylalanine ammonia lyase trans cinnamate forming, encoded by Unknown.
- H2O + hexadecanoyl acp -> ACP + H plus + Palmitate in the cytosol_0. Oleoyl acyl carrier protein hydrolase, encoded by Unknown.
- R 1 2 Propanediol -> H2O + Propanal in the cytosol_0. CustomReaction, encoded by Unknown.
- ATP + L Fucose -> ADP + L Fuculose1 phosphate + H plus in the cytosol_0. CustomReaction, encoded by Unknown.
- L Fuculose1 phosphate + GTP -> GDP L fucose + PPi in the cytosol_0. CustomReaction, encoded by Unknown.
- AIR + CO2 -> 5 Phosphoribosyl 4 carboxy 5 aminoimidazole + H plus in the cytosol_0. 1 5 phospho D ribosyl 5 amino 4 imidazolecarboxylate carboxy lyase, encoded by CLO1313_RS09365_CDS_1 or CLO1313_RS05140_CDS_1.
- Undecaprenyl diphospho N acetylmuramoyl N acetylglucosamine L ala D glu meso 2 6 diaminopimeloyl D ala D ala -> peptido_BS + Bactoprenyl diphosphate in the cytosol_0. CustomReaction, encoded by Unknown.
- H2O + Bactoprenyl diphosphate -> 2 H plus + Phosphate + Undecaprenylphosphate in the cytosol_0. undecaprenyl diphosphate phosphohydrolase, encoded by CLO1313_RS15125_CDS_1.
- UDPMurAcoyl L Ala D gamma Glu L Lys D Ala D Ala + Undecaprenylphosphate -> MurAcoyl L Ala D gamma Glu L Lys D Ala D Ala diphospho undecaprenol + UMP in the cytosol_0. UDPMurAcoyl L Ala D gamma Glu L Lys D Ala D Ala undecaprenyl phosphate phospho N acetylmuramoyl pentapeptide transferase, encoded by CLO1313_RS06300_CDS_1.
- Undecaprenylphosphate + UDP N acetylmuramoyl L alanyl D glutamyl 6 carboxy L lysyl D alanyl D alanine -> Undecaprenyl diphospho N acetylmuramoyl L alanyl D glutamyl meso 2 6 diaminopimeloyl D alanyl D alanine + UMP in the cytosol_0. UDP N acetylmuramoyl L alanyl gamma D glutamyl meso 2 6 diaminopimeloyl D alanyl D alanine undecaprenyl phosphate phospho N acetylmuramoyl pentapeptide transferase, encoded by CLO1313_RS06300_CDS_1.
- 30 H2O + 30 UDP N acetyl D galactosamine + 30 UDP glucose -> 30 H plus + tcam + 30 UDP + 30 UMP in the cytosol_0. CustomReaction, encoded by Unknown.
- Cellohexaose + Phosphate -> Cellopentaose + Glucose 1 phosphate in the cytosol_0. CustomReaction, encoded by CLO1313_RS09440_CDS_1.
- Cellopentaose + Phosphate -> Cellotetraose + Glucose 1 phosphate in the cytosol_0. CustomReaction, encoded by CLO1313_RS09440_CDS_1.
- Cellotetraose + Phosphate -> Cellotriose + Glucose 1 phosphate in the cytosol_0. CustomReaction, encoded by CLO1313_RS09440_CDS_1.
- Cellotriose + Phosphate -> CELB + Glucose 1 phosphate in the cytosol_0. CustomReaction, encoded by CLO1313_RS09440_CDS_1.
- Glucose 1 phosphate -> in the cytosol_0. CustomReaction, encoded by Unknown. Closed in the default model.
- Na plus + 2 Phosphate -> H2O + PPi in the cytosol_0. CustomReaction, encoded by CLO1313_RS04240_CDS_1.
- ATP + Propionate <-> Propionyladenylate + PPi in the cytosol_0. ATP propanoate adenylyltransferase, encoded by CLO1313_RS06035_CDS_1 or CLO1313_RS08515_CDS_1.
- Isocitrate + NADP -> H plus + NADPH + Oxalosuccinate in the cytosol_0. Isocitrate NADP plus oxidoreductase, encoded by CLO1313_RS09840_CDS_1.
- PPi + Sedoheptulose7 phosphate -> Phosphate + Sedoheptulose 1 7 bisphosphate in the cytosol_0. CustomReaction, encoded by CLO1313_RS05090_CDS_1.
- Tetrahydrofolate -> in the cytosol_0. CustomReaction, encoded by Unknown.
- 3 Glucose equivalents -> Cellotriose in the extracellular space. Glucose equivaletn conversion n=3, no gene assigned.
- 4 Glucose equivalents -> Cellotetraose in the extracellular space. Glucose equivaletn conversion n=4, no gene assigned.
- 5 Glucose equivalents -> Cellopentaose in the extracellular space. Glucose equivaletn conversion n=5, no gene assigned.
- 6 Glucose equivalents -> Cellohexaose in the extracellular space. Glucose equivaletn conversion n=6, no gene assigned.